# Metabolic pathways - Mycoplasma miroungigenitalium
KEGG pathway mmir01100
Organism: Mycoplasma miroungigenitalium (Prokaryotes > Bacteria > Mycoplasmatota > Mycoplasma)
Genes are placed on KEGG's reference pathway by orthology. The organism may not use every step.
Class: Pathway map

[Glycolysis, core module involving three-carbon compounds (module M00002, complete in this genome)]
Step 1: Glycerone phosphate <=> D-Glyceraldehyde 3-phosphate. D-Glyceraldehyde 3-phosphate <=> Glycerone phosphate (R01015, EC 5.3.1.1). Catalysed by triosephosphate isomerase (TIM): tpiA (HLA87_00105).
Step 2: D-Glyceraldehyde 3-phosphate <=> 3-Phospho-D-glyceroyl phosphate. D-Glyceraldehyde 3-phosphate + Orthophosphate + NAD+ <=> 3-Phospho-D-glyceroyl phosphate + NADH + H+ (R01061, EC 1.2.1.12). Catalysed by glyceraldehyde 3-phosphate dehydrogenase (phosphorylating): gap (HLA87_01195).
Step 3: 3-Phospho-D-glyceroyl phosphate <=> 3-Phospho-D-glycerate. ATP + 3-Phospho-D-glycerate <=> ADP + 3-Phospho-D-glyceroyl phosphate (R01512, EC 2.7.2.3). Catalysed by phosphoglycerate kinase: HLA87_00100.
Step 4: 3-Phospho-D-glycerate <=> 2-Phospho-D-glycerate. 2-Phospho-D-glycerate <=> 3-Phospho-D-glycerate (R01518, EC 5.4.2.12). Catalysed by 2,3-bisphosphoglycerate-independent phosphoglycerate mutase: HLA87_01315.
Step 5: 2-Phospho-D-glycerate <=> Phosphoenolpyruvate. 2-Phospho-D-glycerate <=> Phosphoenolpyruvate + H2O (R00658, EC 4.2.1.11). Catalysed by enolase 1/2/3: eno (HLA87_01110).
Step 6: Phosphoenolpyruvate <=> Pyruvate. ATP + Pyruvate <=> ADP + Phosphoenolpyruvate (R00200, EC 2.7.1.40). Catalysed by pyruvate kinase: pyk (HLA87_00225).

[Phosphate acetyltransferase-acetate kinase pathway, acetyl-CoA => acetate (module M00579, complete in this genome)]
Step 1: Acetyl-CoA <=> Acetyl phosphate. Acetyl-CoA + Orthophosphate <=> CoA + Acetyl phosphate (R00230, EC 2.3.1.8). Catalysed by phosphate acetyltransferase: HLA87_00200, HLA87_02035.
Step 2: Acetyl phosphate <=> Acetate. ATP + Acetate <=> ADP + Acetyl phosphate (R00315, EC 2.7.2.1). Catalysed by acetate kinase: HLA87_00205, HLA87_02030.

[Reductive pentose phosphate cycle (Calvin cycle) (module M00165, partly present)]
Step 1: CO2 + D-Ribulose 1,5-bisphosphate <=> 3-Phospho-D-glycerate. Reaction R00024. No gene is listed for this step.
Step 2: 3-Phospho-D-glycerate <=> 3-Phospho-D-glyceroyl phosphate. Reaction R01512 (HLA87_00100), as in step 3 of module M00002.
Step 3: 3-Phospho-D-glyceroyl phosphate <=> D-Glyceraldehyde 3-phosphate. Reaction R01061 (gap), as in step 2 of module M00002.
Step 4: D-Glyceraldehyde 3-phosphate <=> Glycerone phosphate. Reaction R01015 (tpiA), as in step 1 of module M00002.
Step 5: D-Glyceraldehyde 3-phosphate + Glycerone phosphate <=> D-Fructose 1,6-bisphosphate. D-Fructose 1,6-bisphosphate <=> Glycerone phosphate + D-Glyceraldehyde 3-phosphate (R01068, EC 4.1.2.13). Catalysed by fructose-bisphosphate aldolase, class II: fba (HLA87_02330).
Step 6: D-Fructose 1,6-bisphosphate <=> D-Fructose 6-phosphate. Reaction R00762. No gene is listed for this step.
Step 7: D-Fructose 6-phosphate + D-Glyceraldehyde 3-phosphate <=> D-Erythrose 4-phosphate + D-Xylulose 5-phosphate (R01067, EC 2.2.1.1). Catalysed by transketolase: HLA87_00135.
Step 8: D-Erythrose 4-phosphate + Glycerone phosphate <=> Sedoheptulose 1,7-bisphosphate. Sedoheptulose 1,7-bisphosphate <=> Glycerone phosphate + D-Erythrose 4-phosphate (R01829, EC 4.1.2.13). Catalysed by fructose-bisphosphate aldolase, class II: fba.
Step 9: From the product of step 7: D-Erythrose 4-phosphate + D-Fructose 6-phosphate <=> Sedoheptulose 7-phosphate + D-Glyceraldehyde 3-phosphate. Reaction R08575. No gene is listed for this step.
Step 10: From the product of step 8: Sedoheptulose 1,7-bisphosphate <=> Sedoheptulose 7-phosphate. Reaction R01845. No gene is listed for this step.
Step 11: Sedoheptulose 7-phosphate + D-Glyceraldehyde 3-phosphate <=> D-Ribose 5-phosphate + D-Xylulose 5-phosphate (R01641, EC 2.2.1.1). Catalysed by transketolase: HLA87_00135.
Step 12: D-Ribose 5-phosphate <=> D-Ribulose 5-phosphate (R01056, EC 5.3.1.6). Catalysed by ribose 5-phosphate isomerase B: HLA87_01445.
Step 13: From the product of step 11: D-Xylulose 5-phosphate <=> D-Ribulose 5-phosphate. D-Ribulose 5-phosphate <=> D-Xylulose 5-phosphate (R01529, EC 5.1.3.1). Catalysed by ribulose-phosphate 3-epimerase: HLA87_02610.
Step 14: D-Ribulose 5-phosphate <=> D-Ribulose 1,5-bisphosphate. Reaction R01523. No gene is listed for this step.

[Pentose phosphate pathway (Pentose phosphate cycle) (module M00004, partly present)]
Step 1: beta-D-Glucose 6-phosphate <=> D-Glucono-1,5-lactone 6-phosphate. Reaction R02736 or R10907. No gene is listed for this step.
Step 2: D-Glucono-1,5-lactone 6-phosphate <=> 6-Phospho-D-gluconate. Reaction R02035. No gene is listed for this step.
Step 3: 6-Phospho-D-gluconate <=> D-Ribulose 5-phosphate. Reaction R01528 or R10221. No gene is listed for this step.
Step 4: D-Ribulose 5-phosphate <=> D-Xylulose 5-phosphate. Reaction R01529 (HLA87_02610), as in step 13 of module M00165.
Step 5: From the product of step 3: D-Ribulose 5-phosphate <=> D-Ribose 5-phosphate. Reaction R01056 (HLA87_01445), as in step 12 of module M00165.
Step 6: D-Ribose 5-phosphate + D-Xylulose 5-phosphate <=> Sedoheptulose 7-phosphate + D-Glyceraldehyde 3-phosphate. Reaction R01641 (HLA87_00135), as in step 11 of module M00165.
Step 7: Sedoheptulose 7-phosphate + D-Glyceraldehyde 3-phosphate <=> D-Erythrose 4-phosphate + D-Fructose 6-phosphate. Reaction R08575. No gene is listed for this step.
Step 8: D-Erythrose 4-phosphate + D-Xylulose 5-phosphate <=> D-Fructose 6-phosphate + D-Glyceraldehyde 3-phosphate. Reaction R01067 (HLA87_00135), as in step 7 of module M00165.
Step 9: D-Fructose 6-phosphate <=> alpha-D-Glucose 6-phosphate. alpha-D-Glucose 6-phosphate <=> D-Fructose 6-phosphate (R13199, EC 5.3.1.9). Catalysed by glucose-6-phosphate isomerase: HLA87_00530, HLA87_00535.
Step 10: alpha-D-Glucose 6-phosphate <=> beta-D-Glucose 6-phosphate (R02739, EC 5.3.1.9). Catalysed by glucose-6-phosphate isomerase: HLA87_00530, HLA87_00535.

[Pyrimidine ribonucleotide biosynthesis, UMP => UDP/UTP,CDP/CTP (module M00052, partly present)]
Step 1: UMP <=> UDP. ATP + UMP <=> ADP + UDP (R00158, EC 2.7.4.22). Catalysed by uridylate kinase: HLA87_02350.
Step 2: UDP <=> UTP. Reaction R00156. No gene is listed for this step.
Step 3: UTP <=> CTP. ATP + UTP + Ammonia <=> ADP + Orthophosphate + CTP (R00571, EC 6.3.4.2). Catalysed by CTP synthase: HLA87_01135. Alternatively: ATP + UTP + L-Glutamine + H2O <=> ADP + Orthophosphate + CTP + L-Glutamate (R00573, EC 6.3.4.2). Catalysed by CTP synthase: HLA87_01135.
Step 4: CTP <=> CDP. Reaction R00570. No gene is listed for this step.

[C1-unit interconversion, prokaryotes (module M00140, partly present)]
Step 1: Tetrahydrofolate <=> 5,10-Methylenetetrahydrofolate. 5,10-Methylenetetrahydrofolate + Glycine + H2O <=> Tetrahydrofolate + L-Serine (R00945, EC 2.1.2.1). Catalysed by glycine hydroxymethyltransferase: HLA87_00910.
Step 2: 5,10-Methylenetetrahydrofolate <=> 5,10-Methenyltetrahydrofolate. 5,10-Methylenetetrahydrofolate + NADP+ <=> 5,10-Methenyltetrahydrofolate + NADPH (R01220, EC 1.5.1.5). Catalysed by methylenetetrahydrofolate dehydrogenase (NADP+) / methenyltetrahydrofolate cyclohydrolase: HLA87_00195.
Step 3: 5,10-Methenyltetrahydrofolate <=> 10-Formyltetrahydrofolate. 5,10-Methenyltetrahydrofolate + H2O <=> 10-Formyltetrahydrofolate + H+ (R01655, EC 3.5.4.9). Catalysed by methylenetetrahydrofolate dehydrogenase (NADP+) / methenyltetrahydrofolate cyclohydrolase: HLA87_00195.
Step 4: 10-Formyltetrahydrofolate <=> Tetrahydrofolate. Reaction R00943. No gene is listed for this step.

[UDP-Glc biosynthesis, Glc => UDP-Glc (module M00549, partly present)]
Step 1: alpha-D-Glucose <=> alpha-D-Glucose 6-phosphate. Reaction R01786 or R02189. No gene is listed for this step.
Step 2: alpha-D-Glucose 6-phosphate <=> D-Glucose 1-phosphate. D-Glucose 1-phosphate <=> alpha-D-Glucose 6-phosphate (R00959, EC 5.4.2.2). Catalysed by phosphoglucomutase: HLA87_02905.
Step 3: D-Glucose 1-phosphate <=> UDP-glucose. UTP + D-Glucose 1-phosphate <=> Diphosphate + UDP-glucose (R00289, EC 2.7.7.9). Catalysed by UTP--glucose-1-phosphate uridylyltransferase: HLA87_01265.

[Further reactions]
L-Methionine <=> S-Adenosyl-L-methionine. Orthophosphate + Diphosphate + S-Adenosyl-L-methionine <=> ATP + L-Methionine + H2O (R00177, EC 2.5.1.6). Catalysed by S-adenosylmethionine synthetase: HLA87_01090, HLA87_02510.
L-Glutamate <=> L-Glutamyl-tRNA(Glu). tRNA(Glu) + L-Glutamate + ATP <=> L-Glutamyl-tRNA(Glu) + Diphosphate + AMP (R05578, EC 6.1.1.24). Catalysed by nondiscriminating glutamyl-tRNA synthetase: HLA87_01080.
Glycine <=> Ammonia. Glycine + Tetrahydrofolate + NAD+ <=> 5,10-Methylenetetrahydrofolate + Ammonia + CO2 + NADH + H+ (R01221, EC 1.4.1.27). Catalysed by dihydrolipoyl dehydrogenase: lpdA (HLA87_01790).
Uridine <=> alpha-D-Ribose 1-phosphate. Uridine + Orthophosphate <=> Uracil + alpha-D-Ribose 1-phosphate (R01876, EC 2.4.2.2). Catalysed by pyrimidine-nucleoside phosphorylase: HLA87_00920.
Guanosine <=> alpha-D-Ribose 1-phosphate. Guanosine + Orthophosphate <=> Guanine + alpha-D-Ribose 1-phosphate (R02147, EC 2.4.2.1). Catalysed by purine-nucleoside phosphorylase: deoD (HLA87_00925), HLA87_01275.
5-Amino-6-(5'-phospho-D-ribitylamino)uracil <=> 5-Amino-6-(1-D-ribitylamino)uracil. 5-Amino-6-(5'-phospho-D-ribitylamino)uracil + H2O <=> 5-Amino-6-(1-D-ribitylamino)uracil + Orthophosphate (R07280, EC 3.1.3.104). Catalysed by 5-amino-6-(5-phospho-D-ribitylamino)uracil phosphatase: HLA87_01950.
Riboflavin <=> FMN. ATP + Riboflavin <=> ADP + FMN (R00549, EC 2.7.1.26). Catalysed by riboflavin kinase / FMN adenylyltransferase: HLA87_00705.
FMN <=> FAD. ATP + FMN <=> Diphosphate + FAD (R00161, EC 2.7.7.2). Catalysed by riboflavin kinase / FMN adenylyltransferase: HLA87_00705.
Adenylyl-[sulfur-carrier protein] <=> Thiocarboxy-[sulfur-carrier protein]. [Enzyme]-S-sulfanylcysteine + Adenylyl-[sulfur-carrier protein] + Reduced acceptor <=> AMP + Thiocarboxy-[sulfur-carrier protein] + [Enzyme]-cysteine + Acceptor (R07461, EC 2.8.1.4). Catalysed by tRNA uracil 4-sulfurtransferase: thiI (HLA87_01105).
Nicotinate D-ribonucleotide <=> Deamino-NAD+. ATP + Nicotinate D-ribonucleotide <=> Diphosphate + Deamino-NAD+ (R03005, EC 2.7.7.18). Catalysed by nicotinate-nucleotide adenylyltransferase: HLA87_01225.
Deamino-NAD+ <=> NAD+. ATP + Deamino-NAD+ + Ammonia <=> AMP + Diphosphate + NAD+ (R00189, EC 6.3.1.5). Catalysed by NAD+ synthase: nadE (HLA87_01660).
Enzyme N6-(dihydrolipoyl)lysine <=> Enzyme N6-(lipoyl)lysine. Enzyme N6-(dihydrolipoyl)lysine + NAD+ <=> Enzyme N6-(lipoyl)lysine + NADH + H+ (R07618, EC 1.8.1.4). Catalysed by dihydrolipoyl dehydrogenase: lpdA.
Anthraniloyl-CoA <=> 2-Methylquinolin-4-ol. Anthraniloyl-CoA + 2 Malonyl-CoA <=> 2-Methylquinolin-4-ol + 3 CO2 + 3 CoA (R12049, EC 2.3.1.-). Catalysed by acyl carrier protein: HLA87_01580.
Indoleglycerol phosphate <=> Indole. Indoleglycerol phosphate <=> Indole + D-Glyceraldehyde 3-phosphate (R02340, EC 4.2.1.20). Catalysed by tryptophan synthase beta chain: trpB (HLA87_02955).
2-Dehydropantoate <=> (R)-Pantoate. (R)-Pantoate + NADP+ <=> 2-Dehydropantoate + NADPH + H+ (R02472, EC 1.1.1.169). Catalysed by 2-dehydropantoate 2-reductase: HLA87_00345.
Pantetheine 4'-phosphate <=> Dephospho-CoA. ATP + Pantetheine 4'-phosphate <=> Diphosphate + Dephospho-CoA (R03035, EC 2.7.7.3). Catalysed by pantetheine-phosphate adenylyltransferase: HLA87_00210.
Inosine <=> Hypoxanthine. Inosine + Orthophosphate <=> Hypoxanthine + alpha-D-Ribose 1-phosphate (R01863, EC 2.4.2.1). Catalysed by purine-nucleoside phosphorylase: deoD, HLA87_01275.
Thiamin monophosphate <=> Thiamine. Thiamin monophosphate + H2O <=> Thiamine + Orthophosphate (R02135, EC 3.1.3.100). Catalysed by ribosome biogenesis GTPase / thiamine phosphate phosphatase: rsgA (HLA87_02605).
2-trans,6-trans-Farnesal <=> Farnesoic acid. 2-trans,6-trans-Farnesal + NAD+ + H2O <=> Farnesoic acid + NADH + H+ (R08146, EC 1.2.1.3). Catalysed by aldehyde dehydrogenase (NAD+): HLA87_01410.
dTMP <=> dTDP. ATP + dTMP <=> ADP + dTDP (R02094, EC 2.7.4.9). Catalysed by dTMP kinase: HLA87_01335.
Indoleglycerol phosphate <=> L-Tryptophan. L-Serine + Indoleglycerol phosphate <=> L-Tryptophan + D-Glyceraldehyde 3-phosphate + H2O (R02722, EC 4.2.1.20). Catalysed by tryptophan synthase beta chain: trpB.
Dephospho-CoA <=> CoA. ATP + Dephospho-CoA <=> ADP + CoA (R00130, EC 2.7.1.24). Catalysed by dephospho-CoA kinase: HLA87_02300.
Reduced FMN <=> FMN. Reduced FMN + NAD+ <=> FMN + NADH + H+ (R05705, EC 1.5.1.39). Catalysed by FMN reductase [NAD(P)H]: HLA87_01615.
3-Aminopropanal <=> beta-Alanine. 3-Aminopropanal + NAD+ + H2O <=> beta-Alanine + NADH + H+ (R00904, EC 1.2.1.3). Catalysed by aldehyde dehydrogenase (NAD+): HLA87_01410.
AMP <=> ADP. ATP + AMP <=> 2 ADP (R00127, EC 2.7.4.3). Catalysed by adenylate kinase: HLA87_00145.
GMP <=> GDP. ATP + GMP <=> ADP + GDP (R00332, EC 2.7.4.8). Catalysed by guanylate kinase: gmk (HLA87_02590).
N4-Acetylaminobutanal <=> 4-Acetamidobutanoate. N4-Acetylaminobutanal + NAD+ + H2O <=> 4-Acetamidobutanoate + NADH + H+ (R05050, EC 1.2.1.3). Catalysed by aldehyde dehydrogenase (NAD+): HLA87_01410.
Dihydrolipoylprotein <=> Lipoylprotein. Dihydrolipoylprotein + NAD+ <=> Lipoylprotein + NADH + H+ (R03815, EC 1.8.1.4). Catalysed by dihydrolipoyl dehydrogenase: lpdA.
1-Acyl-sn-glycerol 3-phosphate <=> Phosphatidate. Phosphatidate + CoA <=> 1-Acyl-sn-glycerol 3-phosphate + Acyl-CoA (R02241, EC 2.3.1.51). Catalysed by 1-acyl-sn-glycerol-3-phosphate acyltransferase: HLA87_01510.
2,5-Dioxopentanoate <=> 2-Oxoglutarate. 2,5-Dioxopentanoate + NADP+ + H2O <=> 2-Oxoglutarate + NADPH + H+ (R00264, EC 1.2.1.3). Catalysed by aldehyde dehydrogenase (NAD+): HLA87_01410.
Phosphatidate <=> CDP-diacylglycerol. CTP + Phosphatidate <=> Diphosphate + CDP-diacylglycerol (R01799, EC 2.7.7.41). Catalysed by phosphatidate cytidylyltransferase: HLA87_02335.
D-Glucose 1-phosphate <=> D-Glucose 6-phosphate (R08639, EC 5.4.2.2). Catalysed by phosphoglucomutase: HLA87_02905.
D-Ribose 5-phosphate <=> 5-Phospho-alpha-D-ribose 1-diphosphate. ATP + D-Ribose 5-phosphate <=> AMP + 5-Phospho-alpha-D-ribose 1-diphosphate (R01049, EC 2.7.6.1). Catalysed by ribose-phosphate pyrophosphokinase: HLA87_02250.
2-Oxoadipate <=> Glutaryl-CoA. 2-Oxoadipate + CoA + NAD+ <=> Glutaryl-CoA + CO2 + NADH + H+ (R01933, EC 1.2.1.-). Catalysed by dihydrolipoyl dehydrogenase: lpdA.
Octanoic acid <=> [Lipoyl-carrier protein E2]-N6-octanoyl-L-lysine. ATP + Octanoic acid + Lipoyl-carrier protein E2 <=> [Lipoyl-carrier protein E2]-N6-octanoyl-L-lysine + AMP + Diphosphate (R12429, EC 6.3.1.20). Catalysed by lipoate---protein ligase: HLA87_01890.
Retinol <=> Retinal. Retinol + NAD+ <=> Retinal + NADH + H+ (R02124, EC 1.1.1.1). Catalysed by alcohol dehydrogenase, propanol-preferring: HLA87_02715.
CoA <=> Acyl-carrier protein. CoA + Apo-[acyl-carrier protein] <=> Adenosine 3',5'-bisphosphate + Acyl-carrier protein (R01625, EC 2.7.8.7). Catalysed by holo-[acyl-carrier protein] synthase: HLA87_01505.
Propanoyl-CoA <=> Propanoyl phosphate. Propanoyl-CoA + Orthophosphate <=> Propanoyl phosphate + CoA (R00921, EC 2.3.1.8). Catalysed by phosphate acetyltransferase: HLA87_00200, HLA87_02035.
Acetaldehyde <=> Acetate. Acetaldehyde + NAD+ + H2O <=> Acetate + NADH + H+ (R00710, EC 1.2.1.3). Catalysed by aldehyde dehydrogenase (NAD+): HLA87_01410.
Pyruvate <=> Acetyl-CoA. Pyruvate + CoA + NAD+ <=> Acetyl-CoA + CO2 + NADH + H+ (R00209, EC 1.2.1.104). Catalysed by pyruvate dehydrogenase E1 component subunit alpha: HLA87_01780; pyruvate dehydrogenase E1 component subunit beta: HLA87_01775; dihydrolipoyl dehydrogenase: lpdA; pyruvate dehydrogenase E2 component (dihydrolipoyllysine-residue acetyltransferase): HLA87_02045.
Pyruvate <=> (S)-Lactate. (S)-Lactate + NAD+ <=> Pyruvate + NADH + H+ (R00703, EC 1.1.1.27). Catalysed by L-lactate dehydrogenase: HLA87_02720.
Phosphoenolpyruvate <=> Pyruvate. Nucleoside triphosphate + Pyruvate <=> NDP + Phosphoenolpyruvate (R02320, EC 2.7.1.40). Catalysed by pyruvate kinase: pyk.
2-Oxoglutarate <=> Succinyl-CoA. 2-Oxoglutarate + CoA + NAD+ <=> Succinyl-CoA + CO2 + NADH + H+ (R08549, EC 1.2.1.105). Catalysed by dihydrolipoyl dehydrogenase: lpdA.
(S)-Methylmalonate semialdehyde <=> Methylmalonate. (S)-Methylmalonate semialdehyde + NAD+ + H2O <=> Methylmalonate + NADH + H+ (R03869, EC 1.2.1.3). Catalysed by aldehyde dehydrogenase (NAD+): HLA87_01410.
GDP <=> GTP. GTP + Pyruvate <=> GDP + Phosphoenolpyruvate (R00430, EC 2.7.1.40). Catalysed by pyruvate kinase: pyk.
Guanine <=> GMP. GMP + Diphosphate <=> Guanine + 5-Phospho-alpha-D-ribose 1-diphosphate (R01229, EC 2.4.2.8). Catalysed by hypoxanthine phosphoribosyltransferase: hpt (HLA87_00660).
Xanthine <=> Xanthosine 5'-phosphate. Xanthosine 5'-phosphate + Diphosphate <=> Xanthine + 5-Phospho-alpha-D-ribose 1-diphosphate (R02142, EC 2.4.2.8). Catalysed by hypoxanthine phosphoribosyltransferase: hpt.
Xanthosine <=> Xanthine. Xanthosine + Orthophosphate <=> Xanthine + alpha-D-Ribose 1-phosphate (R02297, EC 2.4.2.1). Catalysed by purine-nucleoside phosphorylase: deoD, HLA87_01275.
Deoxyguanosine <=> Guanine. Deoxyguanosine + Orthophosphate <=> Guanine + 2-Deoxy-D-ribose 1-phosphate (R01969, EC 2.4.2.1). Catalysed by purine-nucleoside phosphorylase: deoD, HLA87_01275.
Tetrahydrofolate <=> 10-Formyltetrahydrofolate. L-Methionyl-tRNA + 10-Formyltetrahydrofolate <=> Tetrahydrofolate + N-Formylmethionyl-tRNA (R03940, EC 2.1.2.9). Catalysed by methionyl-tRNA formyltransferase: fmt (HLA87_01970).
Adenosine <=> Adenine. Adenosine + Orthophosphate <=> Adenine + alpha-D-Ribose 1-phosphate (R01561, EC 2.4.2.1). Catalysed by purine-nucleoside phosphorylase: deoD, HLA87_01275.
AMP <=> Adenine. AMP + Diphosphate <=> Adenine + 5-Phospho-alpha-D-ribose 1-diphosphate (R00190, EC 2.4.2.7). Catalysed by adenine phosphoribosyltransferase: HLA87_01745.
dATP <=> dADP. dATP + Pyruvate <=> dADP + Phosphoenolpyruvate (R01138, EC 2.7.1.40). Catalysed by pyruvate kinase: pyk.
dADP <=> dAMP. ATP + dAMP <=> ADP + dADP (R01547, EC 2.7.4.3). Catalysed by adenylate kinase: HLA87_00145.
Deoxyadenosine <=> Adenine. Deoxyadenosine + Orthophosphate <=> Adenine + 2-Deoxy-D-ribose 1-phosphate (R02557, EC 2.4.2.1). Catalysed by purine-nucleoside phosphorylase: deoD, HLA87_01275.
1-(5'-Phosphoribosyl)-5-amino-4-imidazolecarboxamide <=> 5-Amino-4-imidazolecarboxyamide. 1-(5'-Phosphoribosyl)-5-amino-4-imidazolecarboxamide + Diphosphate <=> 5-Amino-4-imidazolecarboxyamide + 5-Phospho-alpha-D-ribose 1-diphosphate (R04378, EC 2.4.2.7). Catalysed by adenine phosphoribosyltransferase: HLA87_01745.
Hypoxanthine <=> Deoxyinosine. Deoxyinosine + Orthophosphate <=> Hypoxanthine + 2-Deoxy-D-ribose 1-phosphate (R02748, EC 2.4.2.1). Catalysed by purine-nucleoside phosphorylase: deoD, HLA87_01275.
IMP <=> Hypoxanthine. IMP + Diphosphate <=> Hypoxanthine + 5-Phospho-alpha-D-ribose 1-diphosphate (R01132, EC 2.4.2.8). Catalysed by hypoxanthine phosphoribosyltransferase: hpt.
D-Fructose 1-phosphate <=> Glycerone phosphate. D-Fructose 1-phosphate <=> Glycerone phosphate + D-Glyceraldehyde (R02568, EC 4.1.2.13). Catalysed by fructose-bisphosphate aldolase, class II: fba.
Cytidine <=> Uridine. Cytidine + H2O <=> Uridine + Ammonia (R01878, EC 3.5.4.5). Catalysed by cytidine deaminase: cdd (HLA87_01425).
Cytidine <=> Cytosine. Cytidine + Orthophosphate <=> Cytosine + alpha-D-Ribose 1-phosphate (R02296, EC 2.4.2.2). Catalysed by pyrimidine-nucleoside phosphorylase: HLA87_00920.
CDP <=> CMP. ATP + CMP <=> ADP + CDP (R00512, EC 2.7.4.25). Catalysed by CMP/dCMP kinase: HLA87_01485.
dUDP <=> dUMP. ATP + dUMP <=> ADP + dUDP (R02098, EC 2.7.4.9). Catalysed by dTMP kinase: HLA87_01335.
dUMP <=> dCMP. dCMP + H2O <=> dUMP + Ammonia (R01663, EC 3.5.4.12). Catalysed by dCMP deaminase: HLA87_00010.
L-Serine <=> 5,10-Methylenetetrahydromethanopterin. L-Serine + 5,6,7,8-Tetrahydromethanopterin <=> 5,10-Methylenetetrahydromethanopterin + Glycine + H2O (R09099, EC 2.1.2.1). Catalysed by glycine hydroxymethyltransferase: HLA87_00910.
alpha-D-Ribose 1-phosphate <=> D-Ribose 5-phosphate (R01057, EC 5.4.2.2, 5.4.2.7). Catalysed by phosphoglucomutase: HLA87_02905; phosphopentomutase: HLA87_00960.
UMP <=> Uracil. UMP + Diphosphate <=> Uracil + 5-Phospho-alpha-D-ribose 1-diphosphate (R00966, EC 2.4.2.9). Catalysed by uracil phosphoribosyltransferase: upp (HLA87_00095).
Thiamin diphosphate <=> Thiamin monophosphate. Thiamin diphosphate + H2O <=> Thiamin monophosphate + Orthophosphate (R00615, EC 3.6.1.-). Catalysed by ribosome biogenesis GTPase / thiamine phosphate phosphatase: rsgA.
Thiamin diphosphate <=> Thiamin triphosphate. Thiamin diphosphate + ADP <=> Thiamin triphosphate + AMP (R11319, EC 2.7.4.3). Catalysed by adenylate kinase: HLA87_00145.
D-Glucuronolactone <=> D-Glucarate. D-Glucuronolactone + NAD+ + 2 H2O <=> D-Glucarate + NADH + H+ (R02957, EC 1.2.1.3). Catalysed by aldehyde dehydrogenase (NAD+): HLA87_01410.
Indole-3-acetaldehyde <=> Indole-3-acetate. Indole-3-acetaldehyde + NAD+ + H2O <=> Indole-3-acetate + NADH + H+ (R02678, EC 1.2.1.3). Catalysed by aldehyde dehydrogenase (NAD+): HLA87_01410.
Nicotinate D-ribonucleotide <=> Nicotinate. Nicotinate D-ribonucleotide + Diphosphate + ADP + Orthophosphate <=> Nicotinate + 5-Phospho-alpha-D-ribose 1-diphosphate + ATP + H2O + H+ (R01724, EC 6.3.4.21). Catalysed by nicotinate phosphoribosyltransferase: HLA87_00605.
Nicotinate D-ribonucleoside <=> Nicotinate. Nicotinate D-ribonucleoside + Orthophosphate <=> Nicotinate + alpha-D-Ribose 1-phosphate + H+ (R02295, EC 2.4.2.1). Catalysed by purine-nucleoside phosphorylase: deoD, HLA87_01275.
dGDP <=> dGTP. dGTP + Pyruvate <=> dGDP + Phosphoenolpyruvate (R01858, EC 2.7.1.40). Catalysed by pyruvate kinase: pyk.
dGDP <=> dGMP. ATP + dGMP <=> ADP + dGDP (R02090, EC 2.7.4.8). Catalysed by guanylate kinase: gmk.
dCDP <=> dCMP. ATP + dCMP <=> ADP + dCDP (R01665, EC 2.7.4.25). Catalysed by CMP/dCMP kinase: HLA87_01485.
Indole <=> L-Tryptophan. L-Serine + Indole <=> L-Tryptophan + H2O (R00674, EC 4.2.1.20). Catalysed by tryptophan synthase beta chain: trpB.
Thymine <=> Thymidine. Thymidine + Orthophosphate <=> Thymine + 2-Deoxy-D-ribose 1-phosphate (R01570, EC 2.4.2.2). Catalysed by pyrimidine-nucleoside phosphorylase: HLA87_00920.
Thymidine <=> dTMP. ATP + Thymidine <=> ADP + dTMP (R01567, EC 2.7.1.21). Catalysed by thymidine kinase: HLA87_02190.
Reduced FMN <=> FMN. Reduced FMN + NADP+ <=> FMN + NADPH + H+ (R05706, EC 1.5.1.39). Catalysed by FMN reductase [NAD(P)H]: HLA87_01615.
Propanoate <=> Propanoyl phosphate. ATP + Propanoate <=> ADP + Propanoyl phosphate (R01353, EC 2.7.2.1). Catalysed by acetate kinase: HLA87_00205, HLA87_02030.
4-Aminobutyraldehyde <=> 4-Aminobutanoate. 4-Aminobutyraldehyde + NADP+ + H2O <=> 4-Aminobutanoate + NADPH + H+ (R01986, EC 1.2.1.3). Catalysed by aldehyde dehydrogenase (NAD+): HLA87_01410.
4-Aminobutyraldehyde <=> 4-Aminobutanoate. 4-Aminobutyraldehyde + NAD+ + H2O <=> 4-Aminobutanoate + NADH + H+ (R02549, EC 1.2.1.3). Catalysed by aldehyde dehydrogenase (NAD+): HLA87_01410.
3,4-Dihydroxymandelaldehyde <=> 3,4-Dihydroxyphenylethyleneglycol. 3,4-Dihydroxyphenylethyleneglycol + NAD+ <=> 3,4-Dihydroxymandelaldehyde + NADH + H+ (R04880, EC 1.1.1.1). Catalysed by alcohol dehydrogenase, propanol-preferring: HLA87_02715.
3'-Phosphoadenylyl sulfate <=> Adenylyl sulfate. 3'-Phosphoadenylyl sulfate + H2O <=> Adenylyl sulfate + Orthophosphate (R00508, EC 3.1.3.7). Catalysed by bifunctional oligoribonuclease and PAP phosphatase NrnA: HLA87_00965, HLA87_00970, HLA87_01210.
sn-Glycerol 3-phosphate <=> Glycerone phosphate. sn-Glycerol 3-phosphate + NAD+ <=> Glycerone phosphate + NADH + H+ (R00842, EC 1.1.1.94). Catalysed by glycerol-3-phosphate dehydrogenase (NAD(P)+): HLA87_00790.
sn-Glycerol 3-phosphate <=> Glycerone phosphate. sn-Glycerol 3-phosphate + NADP+ <=> Glycerone phosphate + NADPH + H+ (R00844, EC 1.1.1.94). Catalysed by glycerol-3-phosphate dehydrogenase (NAD(P)+): HLA87_00790.
sn-Glycerol 3-phosphate <=> 1-Acyl-sn-glycerol 3-phosphate. Acyl phosphate + sn-Glycerol 3-phosphate <=> 1-Acyl-sn-glycerol 3-phosphate + Orthophosphate (R12241, EC 2.3.1.275). Catalysed by acyl phosphate:glycerol-3-phosphate acyltransferase: HLA87_00610.
CDP-diacylglycerol <=> Phosphatidylglycerophosphate. CDP-diacylglycerol + sn-Glycerol 3-phosphate <=> CMP + Phosphatidylglycerophosphate (R01801, EC 2.7.8.5). Catalysed by CDP-diacylglycerol---glycerol-3-phosphate 3-phosphatidyltransferase: pgsA (HLA87_03170).
D-Glucose 6-phosphate <=> D-Fructose 6-phosphate (R00771, EC 5.3.1.9). Catalysed by glucose-6-phosphate isomerase: HLA87_00530, HLA87_00535.
Cys-Gly <=> Glycine + L-Cysteine. Cys-Gly + H2O <=> L-Cysteine + Glycine (R00899, EC 3.4.11.1). Catalysed by leucyl aminopeptidase: HLA87_01185, HLA87_02205.
R-S-Cysteinylglycine <=> S-Substituted L-cysteine. R-S-Cysteinylglycine + H2O <=> S-Substituted L-cysteine + Glycine (R04951, EC 3.4.11.1). Catalysed by leucyl aminopeptidase: HLA87_01185, HLA87_02205.
Peptide <=> L-Proline. Peptide + H2O <=> L-Proline + Peptide (R00135, EC 3.4.11.5). Catalysed by proline iminopeptidase: pip (HLA87_03275).
L-Asparagine <=> L-Aspartate. ATP + L-Aspartate + Ammonia <=> AMP + Diphosphate + L-Asparagine (R00483, EC 6.3.1.1). Catalysed by aspartate--ammonia ligase: HLA87_01565.
Ethanol <=> Acetaldehyde. Ethanol + NAD+ <=> Acetaldehyde + NADH + H+ (R00754, EC 1.1.1.1). Catalysed by alcohol dehydrogenase, propanol-preferring: HLA87_02715.
Imidazole-4-acetaldehyde <=> Imidazole-4-acetate. Imidazole-4-acetaldehyde + NAD+ + H2O <=> Imidazole-4-acetate + NADH + H+ (R04065, EC 1.2.1.3). Catalysed by aldehyde dehydrogenase (NAD+): HLA87_01410.
Nicotinamide-beta-riboside <=> Nicotinamide. Nicotinamide-beta-riboside + Orthophosphate <=> Nicotinamide + alpha-D-Ribose 1-phosphate (R02294, EC 2.4.2.1). Catalysed by purine-nucleoside phosphorylase: deoD, HLA87_01275.
Nicotinamide D-ribonucleotide <=> NAD+. ATP + Nicotinamide D-ribonucleotide <=> Diphosphate + NAD+ (R00137, EC 2.7.7.18). Catalysed by nicotinate-nucleotide adenylyltransferase: HLA87_01225.
Deoxycytidine <=> Deoxyuridine. Deoxycytidine + H2O <=> Deoxyuridine + Ammonia (R02485, EC 3.5.4.5). Catalysed by cytidine deaminase: cdd.
Deoxyuridine <=> dUMP. ATP + Deoxyuridine <=> ADP + dUMP (R02099, EC 2.7.1.21). Catalysed by thymidine kinase: HLA87_02190.
Deoxyuridine <=> Uracil. Deoxyuridine + Orthophosphate <=> Uracil + 2-Deoxy-D-ribose 1-phosphate (R02484, EC 2.4.2.2, 2.4.2.1). Catalysed by pyrimidine-nucleoside phosphorylase: HLA87_00920; purine-nucleoside phosphorylase: deoD, HLA87_01275.
beta-D-Fructose 6-phosphate <=> alpha-D-Glucose 6-phosphate. alpha-D-Glucose 6-phosphate <=> beta-D-Fructose 6-phosphate (R02740, EC 5.3.1.9). Catalysed by glucose-6-phosphate isomerase: HLA87_00530, HLA87_00535.
2-Deoxy-D-ribose 1-phosphate <=> 2-Deoxy-D-ribose 5-phosphate (R02749, EC 5.4.2.7). Catalysed by phosphopentomutase: HLA87_00960.
2-Deoxy-D-ribose 5-phosphate <=> D-Glyceraldehyde 3-phosphate. 2-Deoxy-D-ribose 5-phosphate <=> D-Glyceraldehyde 3-phosphate + Acetaldehyde (R01066, EC 4.1.2.4). Catalysed by deoxyribose-phosphate aldolase: deoC (HLA87_00915).
3-Mercaptolactate <=> Mercaptopyruvate. 3-Mercaptolactate + NAD+ <=> Mercaptopyruvate + NADH + H+ (R03104, EC 1.1.1.27). Catalysed by L-lactate dehydrogenase: HLA87_02720.
4-Trimethylammoniobutanal <=> 4-Trimethylammoniobutanoate. 4-Trimethylammoniobutanal + NAD+ + H2O <=> 4-Trimethylammoniobutanoate + NADH + H+ (R03283, EC 1.2.1.3). Catalysed by aldehyde dehydrogenase (NAD+): HLA87_01410.
2',3'-Cyclic AMP <=> 3'-AMP. 2',3'-Cyclic AMP + H2O <=> 3'-AMP (R03537, EC 3.1.4.16). Catalysed by 2',3'-cyclic-nucleotide 2'-phosphodiesterase: HLA87_00490.
2',3'-Cyclic UMP <=> 3'-UMP. 2',3'-Cyclic UMP + H2O <=> 3'-UMP (R03538, EC 3.1.4.16). Catalysed by 2',3'-cyclic-nucleotide 2'-phosphodiesterase: HLA87_00490.
D-Allose 6-phosphate <=> D-Allulose 6-phosphate (R09030, EC 5.3.1.6). Catalysed by ribose 5-phosphate isomerase B: HLA87_01445.
L-Selenocysteine <=> L-Alanine + Hydrogen selenide. L-Selenocysteine + Reduced acceptor <=> Hydrogen selenide + L-Alanine + Acceptor (R03599, EC 4.4.1.16). Catalysed by cysteine desulfurase / selenocysteine lyase: HLA87_01240.
Glutaminyl-tRNA <=> L-Glutamyl-tRNA(Gln). Glutaminyl-tRNA + L-Glutamate + Orthophosphate + ADP <=> L-Glutamyl-tRNA(Gln) + L-Glutamine + ATP + H2O (R03905, EC 6.3.5.7). Catalysed by aspartyl-tRNA(Asn)/glutamyl-tRNA(Gln) amidotransferase subunit A: gatA (HLA87_01535); aspartyl-tRNA(Asn)/glutamyl-tRNA(Gln) amidotransferase subunit B: gatB (HLA87_01540).
L-Glutamyl-tRNA(Gln) <=> L-Glutamate. ATP + L-Glutamate + tRNA(Gln) <=> AMP + Diphosphate + L-Glutamyl-tRNA(Gln) (R03651, EC 6.1.1.24). Catalysed by nondiscriminating glutamyl-tRNA synthetase: HLA87_01080.
2',3'-Cyclic CMP <=> 3'-CMP. 2',3'-Cyclic CMP + H2O <=> 3'-CMP (R03929, EC 3.1.4.16). Catalysed by 2',3'-cyclic-nucleotide 2'-phosphodiesterase: HLA87_00490.
5-Hydroxyindoleacetaldehyde <=> 5-Hydroxyindoleacetate. 5-Hydroxyindoleacetaldehyde + NAD+ + H2O <=> 5-Hydroxyindoleacetate + H+ + NADH (R04903, EC 1.2.1.3). Catalysed by aldehyde dehydrogenase (NAD+): HLA87_01410.
L-Selenomethionine <=> Selenomethionyl-tRNA(Met). ATP + L-Selenomethionine + tRNA(Met) <=> AMP + Diphosphate + Selenomethionyl-tRNA(Met) (R04773, EC 6.1.1.10). Catalysed by methionyl-tRNA synthetase: HLA87_02370.
2',3'-Cyclic GMP <=> Guanosine 3'-phosphate. 2',3'-Cyclic GMP + H2O <=> Guanosine 3'-phosphate (R05135, EC 3.1.4.16). Catalysed by 2',3'-cyclic-nucleotide 2'-phosphodiesterase: HLA87_00490.
trans-3-Chloroacrylic acid <=> trans-3-Chloroallyl aldehyde. trans-3-Chloroallyl aldehyde + H2O <=> trans-3-Chloroacrylic acid + 2 H+ (R05237, EC 1.2.1.3). Catalysed by aldehyde dehydrogenase (NAD+): HLA87_01410.
trans-3-Chloroallyl aldehyde <=> trans-3-Chloro-2-propene-1-ol. trans-3-Chloro-2-propene-1-ol + NAD+ <=> trans-3-Chloroallyl aldehyde + NADH + H+ (R05233, EC 1.1.1.1). Catalysed by alcohol dehydrogenase, propanol-preferring: HLA87_02715.
cis-3-Chloroacrylic acid <=> cis-3-Chloroallyl aldehyde. cis-3-Chloroallyl aldehyde + H2O <=> cis-3-Chloroacrylic acid + 2 H+ (R05238, EC 1.2.1.3). Catalysed by aldehyde dehydrogenase (NAD+): HLA87_01410.
cis-3-Chloroallyl aldehyde <=> cis-3-Chloro-2-propene-1-ol. cis-3-Chloro-2-propene-1-ol + NAD+ <=> cis-3-Chloroallyl aldehyde + NADH + H+ (R05234, EC 1.1.1.1). Catalysed by alcohol dehydrogenase, propanol-preferring: HLA87_02715.
Chloroacetic acid <=> Chloroacetaldehyde. Chloroacetaldehyde + NAD+ + H2O <=> Chloroacetic acid + NADH + H+ (R05286, EC 1.2.1.3). Catalysed by aldehyde dehydrogenase (NAD+): HLA87_01410.
(R)-Lipoate <=> Lipoyl-AMP. ATP + (R)-Lipoate <=> Diphosphate + Lipoyl-AMP (R07770, EC 6.3.1.20). Catalysed by lipoate---protein ligase: HLA87_01890.
Propan-2-ol <=> Acetone. Propan-2-ol + NAD+ <=> Acetone + NADH + H+ (R10703, EC 1.1.1.-). Catalysed by alcohol dehydrogenase: HLA87_00825.
(R)-Lipoate <=> Enzyme N6-(lipoyl)lysine. ATP + (R)-Lipoate + [Lipoyl-carrier protein]-L-lysine <=> Protein N6-(lipoyl)lysine + AMP + Diphosphate (R11143, EC 6.3.1.20). Catalysed by lipoate---protein ligase: HLA87_01890.
Acyl-[acyl-carrier protein] <=> Acyl phosphate. Acyl-[acyl-carrier protein] + Orthophosphate <=> Acyl phosphate + Acyl-carrier protein (R12240, EC 2.3.1.274). Catalysed by phosphate acyltransferase: plsX (HLA87_00990).
(R)-Lipoate <=> Lipoylprotein. ATP + (R)-Lipoate + Glycine cleavage system H <=> Lipoylprotein + AMP + Diphosphate (R12433, EC 6.3.1.20). Catalysed by lipoate---protein ligase: HLA87_01890.
Dihydrolipoate <=> Dihydrolipoyl-AMP. ATP + Dihydrolipoate <=> Dihydrolipoyl-AMP + Diphosphate (R12434). Catalysed by lipoate---protein ligase: HLA87_01890.

[Other genes on the map]
atpF (HLA87_00310): F0F1 ATP synthase subunit [K02109]
atpE (HLA87_00315): ATP synthase F0 subunit [K02110]
HLA87_00300: F0F1 ATP synthase subunit alpha [K02111; EC 7.1.2.2, 7.2.2.1]
HLA87_02620: ATP F0F1 synthase subunit alpha [K02111; EC 7.1.2.2, 7.2.2.1]
atpD (HLA87_00290): F0F1 ATP synthase subunit beta [K02112; EC 7.1.2.2, 7.2.2.1]
HLA87_02615: F0F1 ATP synthase subunit beta [K02112; EC 7.1.2.2, 7.2.2.1]
atpH (HLA87_00305): ATP synthase F1 subunit delta [K02113]
atpC (HLA87_00285): ATP synthase F1 subunit epsilon [K02114]
atpG (HLA87_00295): ATP synthase F1 subunit gamma [K02115]

[Modules complete in this genome]
Glycolysis, core module involving three-carbon compounds (M00002)
PRPP biosynthesis, ribose-5P => PRPP (M00005)
F-type ATPase, prokaryotes and chloroplasts (M00157)
Phosphate acetyltransferase-acetate kinase pathway, acetyl-CoA => acetate (M00579)
Pyruvate oxidation, pyruvate => acetyl-CoA (M00307)
